One subsystem of lane821s003043_bin.1.s (franciscozorrilla/soil_auxo), a genome-scale metabolic model of an organism or community that the file does not name: 3 reactions and 1 gene.
The model file names no subsystems; reactions are grouped by the subsystem or pathway that their identifiers have in BiGG, VMH, KEGG or MetaCyc, so a group may be only a fragment of its pathway.

1. Mannase
   H2O + Mannotetraose => D-Mannose + Mannotriose (beta-1,4)  (cytosol)
   Genes: NODE_7_length_162255_cov_1109_776283_46
   MetaNetX MNXR101388

2. Mannase
   H2O + Mannotriose (beta-1,4) => D-Mannose + Mannobiose (beta-1,4)  (cytosol)
   Genes: NODE_7_length_162255_cov_1109_776283_46
   MetaNetX MNXR101387

3. Mannase
   H2O + Mannobiose (beta-1,4) => 2 D-Mannose  (cytosol)
   Genes: NODE_7_length_162255_cov_1109_776283_46
   MetaNetX MNXR101386

Subsystem: Mannan Metabolism